modelS_glutamate_glutamine_change_6_ASNS1_chnage_dir_180917 (sulheim/iKS1317): Glycine and Serine Metabolism
Organism: Streptomyces coelicolor A3(2)
7 reactions and 10 genes.
The model file names no subsystems; reactions are grouped by the subsystem or pathway that their identifiers have in BiGG, VMH, KEGG or MetaCyc, so a group may be only a fragment of its pathway.

reaction | equation | compartment | EC | gene rule | PMID
GLYAT: glycine C-acetyltransferase | Acetyl-CoA + Glycine <-> CoA + L-2-Amino-3-oxobutanoate | cytoplasm | 2.3.1.29, 2.3.1.37 | SCO6800 | -
GLYCK2: glycerate kinase | ATP + (R)-Glycerate -> H+ + ADP + D-Glycerate 2-phosphate | cytoplasm | 2.7.1.165, 2.7.1.31 | SCO2145 or SCO6466 | -
PGCD: phosphoglycerate dehydrogenase | NAD+ + 3-Phospho-D-glycerate -> H+ + NADH + 3-Phosphohydroxypyruvate | cytoplasm | 1.1.1.95 | SCO5515 | -
PSERT: phosphoserine transaminase | L-Glutamate + 3-Phosphohydroxypyruvate -> 2-Oxoglutarate + O-Phospho-L-serine | cytoplasm | 2.6.1.52 | SCO4366 | -
PSP_L: phosphoserine phosphatase (L-serine) | H2O + O-Phospho-L-serine -> Phosphate + L-Serine | cytoplasm | 3.1.3.3 | SCO1808 | -
SERD_L: L-serine deaminase | L-Serine -> Ammonium + Pyruvate | cytoplasm | 4.3.1.15, 4.3.1.17, 4.3.1.19 | SCO0821 or SCO4962 or SCO5469 | -
THRD: L-threonine dehydrogenase | NAD+ + L-Threonine -> H+ + NADH + L-2-Amino-3-oxobutanoate | cytoplasm | 1.1.1.103 | SCO6799 | -

Genes: SCO6800, SCO2145, SCO6466, SCO5515, SCO4366, SCO1808, SCO0821, SCO4962, SCO5469, SCO6799